De Novo Triacylglycerol Biosynthesis TG(14:0/22:4(7Z,10Z,13Z,16Z)/22:5(4Z,7Z,10Z,13Z,16Z)) (SMP0064317, PW065327)

Organism: Mus musculus
Category: Metabolic
Propagated by homology from PW017602

Summary:
A triglyceride (TG, triacylglycerol, TAG, or triacylglyceride) is an ester derived from glycerol and three fatty acids. Triglycerides are the main constituents of body fat in humans and other animals, as well as vegetable fat. They are also present in the blood to enable the bidirectional transference of adipose fat and blood glucose from the liver, and are a major component of human skin oils (Wikipedia). De novo biosynthesis of triglycerides is also known as the phosphatidic acid pathway, and it is mainly associated with the liver and adipose tissue. All membrane-localized enzymes are coloured dark green in the image. First, dihydroxyacetone phosphate (or glycerone phosphate) from glycolysis is used by the cytosolic enzyme glycerol-3-phosphate dehydrogenase [NAD(+)] to synthesize sn-glycerol 3-phosphate. Second, the mitochondrial outer membrane enzyme glycerol-3-phosphate acyltransferase esterifies an acyl-group to the sn-1 position of sn-glycerol 3-phosphate to form 1-acyl-sn-glycerol 3-phosphate (lysophosphatidic acid or LPA). The next three steps are localized to the endoplasmic reticulum membrane. The enzyme 1-acyl-sn-glycerol-3-phosphate acyltransferase converts LPA into phosphatidic acid (1,2-diacyl-sn-glycerol 3-phosphate) by esterifying an acyl-group to the sn-2 position of the glycerol backbone. Next, magnesium-dependent phosphatidate phosphatase catalyzes the conversion of phosphatidic acid into diacylglycerol. Last, the enzyme diacylglycerol O-acyltransferase synthesizes triacylglycerol from diacylglycerol and a fatty acyl-CoA.

Reactions and transport:
1. NADH + Dihydroxyacetone phosphate + Hydrogen Ion => NAD + Glycerol 3-phosphate; catalyst: Glycerol-3-phosphate dehydrogenase [NAD(+)], cytoplasmic (Gpd1)
2. Tetradecanoyl-CoA + Glycerol 3-phosphate => Coenzyme A + LPA(14:0/0:0); catalyst: Glycerol-3-phosphate acyltransferase 1, mitochondrial (Gpam)
3. Transport: LPA(14:0/0:0) [Mitochondrial Outer Membrane] => LPA(14:0/0:0) [Endoplasmic Reticulum Membrane]
4. LPA(14:0/0:0) + Adrenoyl-CoA => Coenzyme A + PA(14:0/22:4(7Z,10Z,13Z,16Z)); catalyst: 1-acyl-sn-glycerol-3-phosphate acyltransferase beta (Agpat2)
5. Water + PA(14:0/22:4(7Z,10Z,13Z,16Z)) => DG(14:0/22:4(7Z,10Z,13Z,16Z)/0:0) + Phosphate; catalyst: Phosphatidate phosphatase LPIN1 (Lpin1)
6. Osbondoyl-CoA + DG(14:0/22:4(7Z,10Z,13Z,16Z)/0:0) => Coenzyme A + TG(14:0/22:4(7Z,10Z,13Z,16Z)/22:5(4Z,7Z,10Z,13Z,16Z)); catalyst: Diacylglycerol O-acyltransferase 1 (Dgat1)

Linked pathways:
Glycolysis via Dihydroxyacetone phosphate

Proteins:
Diacylglycerol O-acyltransferase 1 (Dgat1, Q9Z2A7); Glycerol-3-phosphate acyltransferase 1, mitochondrial (Gpam, Q61586); Phosphatidate phosphatase LPIN1 (Lpin1, Q91ZP3); 1-acyl-sn-glycerol-3-phosphate acyltransferase beta (Agpat2, Q8K3K7); Glycerol-3-phosphate dehydrogenase [NAD(+)], cytoplasmic (Gpd1, P13707)

Metabolites:
Adrenoyl-CoA; Coenzyme A; DG(14:0/22:4(7Z,10Z,13Z,16Z)/0:0); Dihydroxyacetone phosphate; Glycerol 3-phosphate; Hydrogen Ion; LPA(14:0/0:0); NAD; NADH; Osbondoyl-CoA; PA(14:0/22:4(7Z,10Z,13Z,16Z)); Phosphate; TG(14:0/22:4(7Z,10Z,13Z,16Z)/22:5(4Z,7Z,10Z,13Z,16Z)); Tetradecanoyl-CoA; Water

References:
PMID 8944226